Cardiolipin Biosynthesis CL(12:0/i-12:0/i-15:0/23:0) (SMP0193010)

Organism: Homo sapiens
Category: Metabolite Pathway / Metabolic

Description
Cardiolipin (CL) is an important component of the inner mitochondrial membrane where it constitutes about 20% of the total lipid composition. It is essential for the optimal function of numerous enzymes that are involved in mitochondrial energy metabolism (Wikipedia). Cardiolipin biosynthesis occurs mainly in the mitochondria, but there also exists an alternative synthesis route for CDP-diacylglycerol that takes place in the endoplasmic reticulum. This second route may supplement this pathway. All membrane-localized enzymes are coloured dark green in the image. First, dihydroxyacetone phosphate (or glycerone phosphate) from glycolysis is used by the cytosolic enzyme glycerol-3-phosphate dehydrogenase [NAD(+)] to synthesize sn-glycerol 3-phosphate. Second, the mitochondrial outer membrane enzyme glycerol-3-phosphate acyltransferase esterifies an acyl-group to the sn-1 position of sn-glycerol 3-phosphate to form 1-acyl-sn-glycerol 3-phosphate (lysophosphatidic acid or LPA). Third, the enzyme 1-acyl-sn-glycerol-3-phosphate acyltransferase converts LPA into phosphatidic acid (PA or 1,2-diacyl-sn-glycerol 3-phosphate) by esterifying an acyl-group to the sn-2 position of the glycerol backbone. PA is then transferred to the inner mitochondrial membrane to continue cardiolipin synthesis. Fourth, magnesium-dependent phosphatidate cytidylyltransferase catalyzes the conversion of PA into CDP-diacylglycerol. Fifth, CDP-diacylglycerol--glycerol-3-phosphate 3-phosphatidyltransferase synthesizes phosphatidylglycerophosphate (PGP). Sixth, phosphatidylglycerophosphatase and protein-tyrosine phosphatase dephosphorylates PGP to form phosphatidylglycerol (PG). Last, cardiolipin synthase catalyzes the synthesis of cardiolipin by transferring a phosphatidyl group from a second CDP-diacylglycerol to PG. It requires a divalent metal cation cofactor.

Proteins
Glycerol-3-phosphate dehydrogenase [NAD(+)], cytoplasmic (GPD1, P21695); 1-Acyl-sn-glycerol-3-phosphate acyltransferase epsilon (AGPAT5, Q9NUQ2); Phosphatidate cytidylyltransferase 2 (CDS2, O95674); CDP-diacylglycerol--glycerol-3-phosphate 3-phosphatidyltransferase, mitochondrial (PGS1, Q32NB8); Phosphatidylglycerophosphatase and protein-tyrosine phosphatase 1 (PTPMT1, Q8WUK0); Cardiolipin synthase (CRLS1, Q9UJA2); Glycerol-3-phosphate acyltransferase

Genes in the diagram
GPAM

Metabolites
Coenzyme A; Cytidine monophosphate; Cytidine triphosphate; Dihydroxyacetone phosphate; Glycerol 3-phosphate; Hydrogen Ion; Isododecanoyl-CoA; Lauroyl-CoA; LysoPA(12:0/0:0); NAD; NADH; PG(16:0/16:0); Phosphate; Pyrophosphate; Water

Reactions among these elements
1. Dihydroxyacetone phosphate + NADH => Glycerol 3-phosphate + NAD; catalyst: Glycerol-3-phosphate dehydrogenase [NAD(+)], cytoplasmic (GPD1)
2. Lauroyl-CoA + Glycerol 3-phosphate => Coenzyme A + LysoPA(12:0/0:0); catalyst: Glycerol-3-phosphate acyltransferase (GPAM), glycerol-3-phosphate acyltransferase

References
PMID 16678169, PMID 21173190, PMID 22409430, PMID 16460752, PMID 24549054, PMID 7772607, PMID 14702039, PMID 17974005